Purine and Pyrimidine Biosynthesis in Bifidobacterium asteroides PRL2011
Subsystem of Bifidobacterium_asteroides_PRL2011GF (mSoraya/microbial_interactions), a genome-scale metabolic model of Bifidobacterium asteroides PRL2011. It holds 20 reactions and 20 genes.
The model file names no subsystems; reactions are grouped by the subsystem or pathway that their identifiers have in BiGG, VMH, KEGG or MetaCyc, so a group may be only a fragment of its pathway.

1. Adenylosuccinate synthase (ADSS), EC 6.3.4.4
   L-Aspartate + GTP + IMP → N6-(1,2-Dicarboxyethyl)-AMP + GDP + 2 H+ + Phosphate  (cytosol)
   Genes: WP_015022646.1

2. Adenylsuccinate lyase (ADSL1r), EC 4.3.2.2
   N6-(1,2-Dicarboxyethyl)-AMP ⇌ AMP + Fumarate  (cytosol)
   Genes: WP_015022119.1

3. Adenylosuccinate lyase (ADSL2r), EC 4.3.2.2
   (S)-2-[5-Amino-1-(5-phospho-D-ribosyl)imidazole-4-carboxamido]succinate ⇌ 5-Amino-1-(5-Phospho-D-ribosyl)imidazole-4-carboxamide + Fumarate  (cytosol)
   Genes: WP_015022119.1

4. Phosphoribosylaminoimidazolecarboxamide formyltransferase (AICART), EC 2.1.2.3
   10-Formyltetrahydrofolate + 5-Amino-1-(5-Phospho-D-ribosyl)imidazole-4-carboxamide ⇌ 5-Formamido-1-(5-phospho-D-ribosyl)imidazole-4-carboxamide + 5,6,7,8-Tetrahydrofolate  (cytosol)
   Genes: WP_015021809.1

5. IMP cyclohydrolase (IMPC), EC 3.5.4.10
   H2O + IMP ⇌ 5-Formamido-1-(5-phospho-D-ribosyl)imidazole-4-carboxamide  (cytosol)
   Genes: WP_015021809.1

6. Aspartate carbamoyltransferase (ASPCT), EC 2.1.3.2
   L-Aspartate + Carbamoyl phosphate → N-Carbamoyl-L-aspartate + H+ + Phosphate  (cytosol)
   Genes: WP_015021856.1 and WP_015021857.1

7. Dihydroorotase (DHORTS), EC 3.5.2.3
   (S)-Dihydroorotate + H2O ⇌ N-Carbamoyl-L-aspartate + H+  (cytosol)
   Genes: WP_015021855.1

8. CTP synthase (glutamine) (CTPS2), EC 6.3.4.2
   ATP + L-Glutamine + H2O + UTP → ADP + CTP + L-Glutamate + 2 H+ + Phosphate  (cytosol)
   Genes: WP_015021904.1

9. Dihydroorotic acid (menaquinone-8) (DHORD5)
   (S)-Dihydroorotate + Menaquinone 8 → Menaquinol 8 + Orotate  (cytosol)
   Genes: WP_015021852.1 and WP_015021853.1

10. Orotate phosphoribosyltransferase (ORPT), EC 2.4.2.10
   Orotidine 5'-phosphate + Diphosphate ⇌ Orotate + 5-Phospho-alpha-D-ribose 1-diphosphate  (cytosol)
   Genes: WP_015021851.1

11. Glutamine phosphoribosyldiphosphate amidotransferase (GLUPRT), EC 2.4.2.14
   L-Glutamine + H2O + 5-Phospho-alpha-D-ribose 1-diphosphate → L-Glutamate + Diphosphate + 5-Phospho-beta-D-ribosylamine  (cytosol)
   Genes: WP_015021545.1 or WP_015022169.1

12. Phosphoribosylglycinamide synthase (PRAGSr), EC 6.3.4.13
   ATP + Glycine + 5-Phospho-beta-D-ribosylamine ⇌ ADP + N1-(5-Phospho-D-ribosyl)glycinamide + H+ + Phosphate  (cytosol)
   Genes: WP_015022171.1

13. GAR transformylase-T (GART), EC 2.1.2.-
   ATP + Formate + N1-(5-Phospho-D-ribosyl)glycinamide → ADP + N2-Formyl-N1-(5-phospho-D-ribosyl)glycinamide + H+ + Phosphate  (cytosol)
   Genes: WP_015022166.1

14. Phosphoribosylformylglycinamidine synthase (PRFGS), EC 6.3.5.3
   ATP + N2-Formyl-N1-(5-phospho-D-ribosyl)glycinamide + L-Glutamine + H2O → ADP + 2-(Formamido)-N1-(5-phospho-D-ribosyl)acetamidine + L-Glutamate + H+ + Phosphate  (cytosol)
   Genes: WP_015022168.1

15. Dihydoorotic acid dehydrogenase  irreversible (DHORDi), EC 1.3.99.11
   (S)-Dihydroorotate + O2 → Hydrogen peroxide + Orotate  (cytosol)
   Genes: WP_015021852.1 and WP_015021853.1

16. IMP dehydrogenase (IMPD), EC 1.1.1.205
   H2O + IMP + NAD+ → H+ + NADH + Xanthosine 5'-phosphate  (cytosol)
   Genes: WP_015021744.1

17. GMP synthase (GMPS), EC 6.3.5.2
   ATP + Ammonium + Xanthosine 5'-phosphate → AMP + GMP + 2 H+ + Diphosphate  (cytosol)
   Genes: WP_015021372.1

18. GMP synthase (GMPS2), EC 6.3.5.2
   ATP + L-Glutamine + H2O + Xanthosine 5'-phosphate → AMP + L-Glutamate + GMP + 2 H+ + Diphosphate  (cytosol)
   Genes: WP_015021372.1 or WP_015021937.1

19. Orotidine-5'-phosphate decarboxylase (OMPDC), EC 4.1.1.23
   H+ + Orotidine 5'-phosphate → CO2 + UMP  (cytosol)
   Genes: WP_015021854.1

20. Phosphoribosylaminoimidazolesuccinocarboxamide synthase (PRASCSi), EC 6.3.2.6
   5-amino-1-(5-phospho-D-ribosyl)imidazole-4-carboxylate + L-Aspartate + ATP → (S)-2-[5-Amino-1-(5-phospho-D-ribosyl)imidazole-4-carboxamido]succinate + ADP + H+ + Phosphate  (cytosol)
   Genes: WP_015022167.1